# Metabolic pathways - Pectobacterium quasiaquaticum (part 5 of 8)
KEGG pathway pqu01100
Organism: Pectobacterium quasiaquaticum (Prokaryotes > Bacteria > Enterobacteria > Pectobacterium)
Genes are placed on KEGG's reference pathway by orthology. The organism may not use every step.

## Methylcitrate cycle (module M00982, partly present)
(5) (2S,3R)-3-Hydroxybutane-1,2,3-tricarboxylate <=> Succinate. (2S,3R)-3-Hydroxybutane-1,2,3-tricarboxylate <=> Pyruvate + Succinate (R00409, EC 4.1.3.30). Catalysed by isocitrate/methylisocitrate lyase: aceA.
(6) Succinate <=> Fumarate. Reaction R02164 (sdhA, IG609_014025, sdhC, sdhD, frdA, IG609_017755, frdC, frdD), as in step 8 of module M00009.
(7) Fumarate <=> (S)-Malate. Reaction R01082 (IG609_015960, fumC), as in step 9 of module M00009.
(8) (S)-Malate <=> Oxaloacetate. Reaction R00342 (mdh), as in step 10 of module M00009. Alternatively: Reaction R00361 (mqo), as in step 10 of module M00009.

## Ascorbate degradation, ascorbate => D-xylulose-5P (module M00550, partly present)
(1) Ascorbate <=> L-Ascorbate 6-phosphate. Protein N(pi)-phospho-L-histidine + Ascorbate <=> Protein histidine + L-Ascorbate 6-phosphate (R07671, EC 2.7.1.194). Catalysed by ascorbate PTS system EIIA or EIIAB component: IG609_009650, IG609_016755; ascorbate PTS system EIIB component: IG609_009665, IG609_016760; ascorbate PTS system EIIC component: IG609_009660, IG609_016765.
(2) L-Ascorbate 6-phosphate <=> 3-Dehydro-L-gulonate 6-phosphate. Reaction R07677. No gene is listed for this step.
(3) 3-Dehydro-L-gulonate 6-phosphate <=> L-Xylulose 5-phosphate. 3-Dehydro-L-gulonate 6-phosphate + H+ <=> L-Xylulose 5-phosphate + CO2 (R07125, EC 4.1.1.85). Catalysed by 3-dehydro-L-gulonate-6-phosphate decarboxylase: ulaD (IG609_017435).
(4) L-Xylulose 5-phosphate <=> L-Ribulose 5-phosphate. L-Ribulose 5-phosphate <=> L-Xylulose 5-phosphate (R03244, EC 5.1.3.22). Catalysed by L-ribulose-5-phosphate 3-epimerase: IG609_017440.
(5) L-Ribulose 5-phosphate <=> D-Xylulose 5-phosphate (R05850, EC 5.1.3.4). Catalysed by L-ribulose-5-phosphate 4-epimerase: araD (IG609_011120), araD (IG609_017445).

## Adenine ribonucleotide degradation, AMP => Urate (module M00958, partly present)
(1) AMP <=> IMP. Reaction R00181. No gene is listed for this step.
(2) IMP <=> Inosine. IMP + H2O <=> Inosine + Orthophosphate (R01126, EC 3.1.3.5, 3.1.3.-). Catalysed by 5'-nucleotidase / UDP-sugar diphosphatase: IG609_014675; GMP/IMP 5'-nucleotidase: yrfG (IG609_018420).
(3) From the substrate of step 1: AMP <=> Adenosine. AMP + H2O <=> Adenosine + Orthophosphate (R00183, EC 3.1.3.5). Catalysed by 5'-nucleotidase / UDP-sugar diphosphatase: IG609_014675.
(4) Adenosine <=> Inosine. Adenosine + H2O <=> Inosine + Ammonia (R01560, EC 3.5.4.4). Catalysed by adenosine deaminase: add (IG609_010060); purine-nucleoside/S-methyl-5'-thioadenosine phosphorylase / adenosine deaminase: pgeF.
(5) Inosine <=> Hypoxanthine. Inosine + Orthophosphate <=> Hypoxanthine + alpha-D-Ribose 1-phosphate (R01863, EC 2.4.2.1). Catalysed by purine-nucleoside phosphorylase: deoD (IG609_003135); purine-nucleoside/S-methyl-5'-thioadenosine phosphorylase / adenosine deaminase: pgeF; purine/pyrimidine-nucleoside phosphorylase: ppnP (IG609_015070).
(6) Hypoxanthine <=> Xanthine. Reaction R01768 or R01769. No gene is listed for this step.
(7) Xanthine <=> Urate. Reaction R02103 or R02107. No gene is listed for this step.

## GABA (gamma-Aminobutyrate) shunt (module M00027, partly present)
(1) L-Glutamate <=> 4-Aminobutanoate. Reaction R00261. No gene is listed for this step.
(2) 4-Aminobutanoate <=> Succinate semialdehyde. 4-Aminobutanoate + 2-Oxoglutarate <=> Succinate semialdehyde + L-Glutamate (R01648, EC 2.6.1.19). Catalysed by 4-aminobutyrate aminotransferase: IG609_010770.
(3) Succinate semialdehyde <=> Succinate. Succinate semialdehyde + NAD+ + H2O <=> Succinate + NADH + H+ (R00713, EC 1.2.1.16). Catalysed by succinate-semialdehyde dehydrogenase / glutarate-semialdehyde dehydrogenase: IG609_010765. Alternatively: Succinate semialdehyde + NADP+ + H2O <=> Succinate + NADPH + H+ (R00714, EC 1.2.1.16, 1.2.1.79). Catalysed by succinate-semialdehyde dehydrogenase / glutarate-semialdehyde dehydrogenase: IG609_010765.

## Methionine degradation (module M00035, partly present)
(1) L-Methionine <=> S-Adenosyl-L-methionine. Reaction R00177 (metK), as in step 1 of module M00034.
(2) S-Adenosyl-L-methionine <=> S-Adenosyl-L-homocysteine. S-Adenosyl-L-methionine + DNA cytosine <=> S-Adenosyl-L-homocysteine + 5-Methylcytosine in DNA (R04858, EC 2.1.1.37). Catalysed by DNA (cytosine-5)-methyltransferase 1: IG609_011425.
(3) S-Adenosyl-L-homocysteine <=> L-Homocysteine. Reaction R00192. No gene is listed for this step.
(4) L-Serine + L-Homocysteine <=> L-Cystathionine. L-Serine + L-Homocysteine <=> L-Cystathionine + H2O (R01290, EC 4.2.1.22). Catalysed by cystathionine beta-synthase: IG609_018465.

## C1-unit interconversion, prokaryotes (module M00140, partly present)
(1) Tetrahydrofolate <=> 5,10-Methylenetetrahydrofolate. Reaction R00945 (IG609_005495), as in step 1 of module M00346.
(2) 5,10-Methylenetetrahydrofolate <=> 5,10-Methenyltetrahydrofolate. 5,10-Methylenetetrahydrofolate + NADP+ <=> 5,10-Methenyltetrahydrofolate + NADPH (R01220, EC 1.5.1.5). Catalysed by methylenetetrahydrofolate dehydrogenase (NADP+) / methenyltetrahydrofolate cyclohydrolase: folD (IG609_006045).
(3) 5,10-Methenyltetrahydrofolate <=> 10-Formyltetrahydrofolate. 5,10-Methenyltetrahydrofolate + H2O <=> 10-Formyltetrahydrofolate + H+ (R01655, EC 3.5.4.9). Catalysed by methylenetetrahydrofolate dehydrogenase (NADP+) / methenyltetrahydrofolate cyclohydrolase: folD.
(4) 10-Formyltetrahydrofolate <=> Tetrahydrofolate. Reaction R00943. No gene is listed for this step.

## Isoleucine biosynthesis, pyruvate => 2-oxobutanoate (module M00535, partly present)
(1) Pyruvate <=> (R)-2-Methylmalate. Reaction R07399. No gene is listed for this step.
(2) (R)-2-Methylmalate <=> 2-Methylmaleate. (R)-2-Methylmalate <=> 2-Methylmaleate + H2O (R03896, EC 4.2.1.35). Catalysed by 3-isopropylmalate/(R)-2-methylmalate dehydratase large subunit: leuC; 3-isopropylmalate/(R)-2-methylmalate dehydratase small subunit: leuD.
(3) 2-Methylmaleate <=> D-erythro-3-Methylmalate. 2-Methylmaleate + H2O <=> D-erythro-3-Methylmalate (R03898, EC 4.2.1.35). Catalysed by 3-isopropylmalate/(R)-2-methylmalate dehydratase large subunit: leuC; 3-isopropylmalate/(R)-2-methylmalate dehydratase small subunit: leuD.
(4) D-erythro-3-Methylmalate <=> 2-Oxobutanoate. 2-Oxobutanoate + CO2 + NADH + H+ <=> D-erythro-3-Methylmalate + NAD+ (R00994, EC 1.1.1.85). Catalysed by 3-isopropylmalate dehydrogenase: leuB.

## Cysteine biosynthesis, methionine => cysteine (module M00609, partly present)
(1) L-Methionine <=> S-Adenosyl-L-methionine. Reaction R00177 (metK), as in step 1 of module M00034.
(2) S-Adenosyl-L-methionine <=> S-Adenosyl-L-homocysteine. Reaction R10404. No gene is listed for this step.
(3) S-Adenosyl-L-homocysteine <=> S-Ribosyl-L-homocysteine. S-Adenosyl-L-homocysteine + H2O <=> S-Ribosyl-L-homocysteine + Adenine (R00194, EC 3.2.2.9). Catalysed by adenosylhomocysteine nucleosidase: mtnN.
(4) S-Ribosyl-L-homocysteine <=> L-Homocysteine. S-Ribosyl-L-homocysteine <=> (S)-4,5-Dihydroxypentane-2,3-dione + L-Homocysteine (R01291, EC 4.4.1.21). Catalysed by S-ribosylhomocysteine lyase: luxS (IG609_004885).
(5) L-Homocysteine <=> L-Cystathionine. Reaction R10305. No gene is listed for this step.
(6) L-Cystathionine <=> L-Cysteine. Reaction R01001. No gene is listed for this step.

## Thiamine salvage pathway, HMP/HET => TMP (module M00899, partly present)
(1) 5-(2-Hydroxyethyl)-4-methylthiazole <=> 4-Methyl-5-(2-phosphooxyethyl)thiazole. Reaction R04448. No gene is listed for this step.
(2) New starting compound: 4-Amino-5-hydroxymethyl-2-methylpyrimidine <=> 4-Amino-2-methyl-5-(phosphooxymethyl)pyrimidine. ATP + 4-Amino-5-hydroxymethyl-2-methylpyrimidine <=> ADP + 4-Amino-2-methyl-5-(phosphooxymethyl)pyrimidine (R03471, EC 2.7.1.49). Catalysed by hydroxymethylpyrimidine/phosphomethylpyrimidine kinase: thiD.
(3) 4-Amino-2-methyl-5-(phosphooxymethyl)pyrimidine <=> 4-Amino-5-hydroxymethyl-2-methylpyrimidine diphosphate. Reaction R04509 (thiD), as in step 7 of module M00127.
(4) 4-Amino-5-hydroxymethyl-2-methylpyrimidine diphosphate + 4-Methyl-5-(2-phosphooxyethyl)thiazole <=> Thiamin monophosphate. 4-Amino-5-hydroxymethyl-2-methylpyrimidine diphosphate + 4-Methyl-5-(2-phosphooxyethyl)thiazole <=> Diphosphate + Thiamin monophosphate (R03223, EC 2.5.1.3). Catalysed by thiamine-phosphate pyrophosphorylase: thiE.

## Guanine ribonucleotide degradation, GMP => Urate (module M00959, partly present)
(1) GMP <=> Guanosine. GMP + H2O <=> Guanosine + Orthophosphate (R01227, EC 3.1.3.5, 3.1.3.-). Catalysed by 5'-nucleotidase / UDP-sugar diphosphatase: IG609_014675; GMP/IMP 5'-nucleotidase: yrfG.
(2) Guanosine <=> Guanine. Guanosine + Orthophosphate <=> Guanine + alpha-D-Ribose 1-phosphate (R02147, EC 2.4.2.1). Catalysed by purine-nucleoside phosphorylase: deoD; purine-nucleoside/S-methyl-5'-thioadenosine phosphorylase / adenosine deaminase: pgeF; purine/pyrimidine-nucleoside phosphorylase: ppnP.
(3) Guanine <=> Xanthine. Reaction R01676. No gene is listed for this step.
(4) Xanthine <=> Urate. Reaction R02103 or R02107. No gene is listed for this step.

## GDP-DDmanHep biosynthesis, sedoheptulose-7P => GDP-DDmanHep (module M01028, partly present)
(1) Sedoheptulose 7-phosphate <=> D-glycero-alpha-D-manno-Heptose 7-phosphate (R09769, EC 5.3.1.28). Catalysed by D-sedoheptulose 7-phosphate isomerase: lpcA.
(2) D-glycero-alpha-D-manno-Heptose 7-phosphate <=> D-glycero-alpha-D-manno-Heptose 1,7-bisphosphate. Reaction R09770. No gene is listed for this step.
(3) D-glycero-alpha-D-manno-Heptose 1,7-bisphosphate <=> D-glycero-alpha-D-manno-Heptose 1-phosphate. D-glycero-alpha-D-manno-Heptose 1,7-bisphosphate + H2O <=> D-glycero-alpha-D-manno-Heptose 1-phosphate + Orthophosphate (R09771, EC 3.1.3.83). Catalysed by D-glycero-D-manno-heptose 1,7-bisphosphate phosphatase: gmhB.
(4) D-glycero-alpha-D-manno-Heptose 1-phosphate <=> GDP-D-glycero-alpha-D-manno-heptose. Reaction R09772. No gene is listed for this step.

## Further reactions
- 3-Oxopropanoate <=> 3-Hydroxypropanoate. 3-Hydroxypropanoate + NADP+ <=> 3-Oxopropanoate + NADPH + H+ (R09289, EC 1.1.1.-). Catalysed by 3-hydroxy acid dehydrogenase / malonic semialdehyde reductase: ydfG (IG609_010115).
- 3-Hydroxypropionyl-CoA <=> Propenoyl-CoA. 3-Hydroxypropionyl-CoA <=> Propenoyl-CoA + H2O (R03045, EC 4.2.1.17). Catalysed by 3-hydroxyacyl-CoA dehydrogenase / enoyl-CoA hydratase / 3-hydroxybutyryl-CoA epimerase: fadJ; 3-hydroxyacyl-CoA dehydrogenase / enoyl-CoA hydratase / 3-hydroxybutyryl-CoA epimerase / enoyl-CoA isomerase: fadB.
- Propenoyl-CoA <=> Propanoyl-CoA. Propanoyl-CoA + NADP+ <=> Propenoyl-CoA + NADPH + H+ (R00919, EC 1.3.1.-). Catalysed by acrylyl-CoA reductase (NADPH): IG609_001300.
- 2-Hydroxymuconate <=> gamma-Oxalocrotonate (R03966, EC 5.3.2.6). Catalysed by 4-oxalocrotonate tautomerase: pptA (IG609_010130), IG609_011200, IG609_012930, IG609_016280.
- Acetaldehyde <=> Acetyl-CoA. Acetaldehyde + CoA + NAD+ <=> Acetyl-CoA + NADH + H+ (R00228, EC 1.2.1.10). Catalysed by acetaldehyde dehydrogenase / alcohol dehydrogenase: adhE (IG609_009805).
- 2-Hydroxy-5-methyl-cis,cis-muconate <=> 2-Oxo-5-methyl-cis-muconate (R05389, EC 5.3.2.6). Catalysed by 4-oxalocrotonate tautomerase: pptA, IG609_011200, IG609_012930, IG609_016280.
- 3-Oxo-OPC8-CoA <=> OPC6-CoA. OPC6-CoA + Acetyl-CoA <=> CoA + 3-Oxo-OPC8-CoA (R07891, EC 2.3.1.16). Catalysed by acetyl-CoA acyltransferase: fadA, fadI.
- 3-Oxo-OPC6-CoA <=> OPC4-CoA. OPC4-CoA + Acetyl-CoA <=> CoA + 3-Oxo-OPC6-CoA (R07895, EC 2.3.1.16). Catalysed by acetyl-CoA acyltransferase: fadA, fadI.
- 3-Oxo-OPC4-CoA <=> (+)-7-Isojasmonic acid CoA. (+)-7-Isojasmonic acid CoA + Acetyl-CoA <=> CoA + 3-Oxo-OPC4-CoA (R07899, EC 2.3.1.16). Catalysed by acetyl-CoA acyltransferase: fadA, fadI.
- 2-Oxoglutarate <=> L-Glutamate. L-Glutamate + NADP+ + H2O <=> 2-Oxoglutarate + Ammonia + NADPH + H+ (R00248, EC 1.4.1.13, 1.4.1.4). Catalysed by glutamate dehydrogenase (NADP+): gdhA (IG609_019970); glutamate synthase (NADPH) large chain: gltB (IG609_001800); glutamate synthase (NADPH) small chain: IG609_001795.
- D-Erythrose 4-phosphate + Glycerone phosphate <=> Sedoheptulose 1,7-bisphosphate. Sedoheptulose 1,7-bisphosphate <=> Glycerone phosphate + D-Erythrose 4-phosphate (R01829, EC 4.1.2.13). Catalysed by fructose-bisphosphate aldolase, class II: fbaA.
- trans-Anhydromevalonate 5-phosphate <=> Isopentenyl phosphate. trans-Anhydromevalonate 5-phosphate <=> Isopentenyl phosphate + CO2 (R12895, EC 4.1.1.126). Catalysed by flavin prenyltransferase: IG609_006440.
- 5-Oxopentanoate <=> Glutarate. 5-Oxopentanoate + NAD+ + H2O <=> Glutarate + NADH + H+ (R02401, EC 1.2.1.20). Catalysed by succinate-semialdehyde dehydrogenase / glutarate-semialdehyde dehydrogenase: IG609_010765.
- L-Lysine <=> D-Lysine (R00460, EC 5.1.1.10). Catalysed by amino-acid racemase: IG609_014390.
- (R)-2-Hydroxyglutarate <=> 2-Oxoglutarate (R13036, EC 1.1.-.-). Catalysed by (R)-2-hydroxyglutarate dehydrogenase: IG609_011990.
- 2-Phosphoglycolate <=> Glycolate. 2-Phosphoglycolate + H2O <=> Glycolate + Orthophosphate (R01334, EC 3.1.3.18). Catalysed by phosphoglycolate phosphatase: IG609_018350.
- Hydroxypyruvate <=> D-Glycerate. D-Glycerate + NADP+ <=> Hydroxypyruvate + NADPH + H+ (R01392, EC 1.1.1.79, 1.1.1.81). Catalysed by glyoxylate/hydroxypyruvate/2-ketogluconate reductase: ghrB.
- Uridine <=> alpha-D-Ribose 1-phosphate. Uridine + Orthophosphate <=> Uracil + alpha-D-Ribose 1-phosphate (R01876, EC 2.4.2.2, 2.4.2.3). Catalysed by uridine phosphorylase: udp (IG609_019250); purine/pyrimidine-nucleoside phosphorylase: ppnP.
- UDP-glucose <=> UDP-glucuronate. UDP-glucose + H2O + 2 NAD+ <=> UDP-glucuronate + 2 NADH + 2 H+ (R00286, EC 1.1.1.22). Catalysed by UDPglucose 6-dehydrogenase: IG609_007640.
- D-Xylulose <=> D-Xylulose 5-phosphate. ATP + D-Xylulose <=> ADP + D-Xylulose 5-phosphate (R01639, EC 2.7.1.17). Catalysed by xylulokinase: xylB (IG609_019710).
- Cob(II)yrinate a,c diamide <=> Adenosyl cobyrinate a,c diamide. 2 ATP + 2 Cob(II)yrinate a,c diamide + [Reduced NADPH---hemoprotein reductase] <=> 2 Triphosphate + 2 Adenosyl cobyrinate a,c diamide + [Oxidized NADPH---hemoprotein reductase] (R12184, EC 2.5.1.17). Catalysed by cob(I)alamin adenosyltransferase: cobO (IG609_009940).
- 5-Carboxy-2-pentenoyl-CoA <=> (3S)-3-Hydroxyadipyl-CoA. 5-Carboxy-2-pentenoyl-CoA + H2O <=> (3S)-3-Hydroxyadipyl-CoA (R06942, EC 4.2.1.17). Catalysed by 3-hydroxyacyl-CoA dehydrogenase / enoyl-CoA hydratase / 3-hydroxybutyryl-CoA epimerase: fadJ; 3-hydroxyacyl-CoA dehydrogenase / enoyl-CoA hydratase / 3-hydroxybutyryl-CoA epimerase / enoyl-CoA isomerase: fadB.
- (3S)-3-Hydroxyadipyl-CoA <=> 3-Oxoadipyl-CoA. (3S)-3-Hydroxyadipyl-CoA + NAD+ <=> 3-Oxoadipyl-CoA + NADH + H+ (R06941, EC 1.1.1.35). Catalysed by 3-hydroxyacyl-CoA dehydrogenase / enoyl-CoA hydratase / 3-hydroxybutyryl-CoA epimerase: fadJ; 3-hydroxyacyl-CoA dehydrogenase / enoyl-CoA hydratase / 3-hydroxybutyryl-CoA epimerase / enoyl-CoA isomerase: fadB.
- 3-Oxoadipyl-CoA <=> Succinyl-CoA. Succinyl-CoA + Acetyl-CoA <=> CoA + 3-Oxoadipyl-CoA (R00829, EC 2.3.1.16). Catalysed by acetyl-CoA acyltransferase: fadA, fadI.
- 3,4-Dihydroxy-L-phenylalanine <=> 4,5-seco-Dopa. 3,4-Dihydroxy-L-phenylalanine + Oxygen <=> 4,5-seco-Dopa (R08836, EC 1.13.11.-). Catalysed by 4,5-DOPA dioxygenase extradiol: ygiD (IG609_001870).
- Coproporphyrin III <=> Fe-coproporphyrin III. Fe-coproporphyrin III + 2 H+ <=> Coproporphyrin III + Fe2+ (R11329, EC 4.99.1.9). Catalysed by protoporphyrin/coproporphyrin ferrochelatase: hemH.
- L-Leucine <=> 4-Methyl-2-oxopentanoate. L-Leucine + 2-Oxoglutarate <=> 4-Methyl-2-oxopentanoate + L-Glutamate (R01090, EC 2.6.1.42). Catalysed by branched-chain amino acid aminotransferase: IG609_019075.
- D-Fructose 6-phosphate <=> D-Mannose 6-phosphate. D-Mannose 6-phosphate <=> D-Fructose 6-phosphate (R00772, EC 5.3.1.8). Catalysed by mannose-6-phosphate isomerase: manA (IG609_010070).
- L-Galactose <=> L-Galactono-1,4-lactone. L-Galactose + NAD+ <=> L-Galactono-1,4-lactone + NADH + H+ (R07675, EC 1.1.1.122). Catalysed by D-threo-aldose 1-dehydrogenase: IG609_001210.
- Oxaloacetate <=> L-Aspartate. L-Aspartate + 2-Oxoglutarate <=> Oxaloacetate + L-Glutamate (R00355, EC 2.6.1.1). Catalysed by aspartate aminotransferase: IG609_008530.
- Pyruvate <=> L-Alanine. L-Alanine + 2-Oxoglutarate <=> Pyruvate + L-Glutamate (R00258, EC 2.6.1.2). Catalysed by alanine-synthesizing transaminase: IG609_006525.
- N-Acetyl-L-citrulline <=> L-Citrulline. N-Acetyl-L-citrulline + H2O <=> Acetate + L-Citrulline (R09107, EC 3.5.1.16). Catalysed by acetylornithine deacetylase: argE.
- Anthraniloyl-CoA <=> 2-Methylquinolin-4-ol. Anthraniloyl-CoA + 2 Malonyl-CoA <=> 2-Methylquinolin-4-ol + 3 CO2 + 3 CoA (R12049, EC 2.3.1.-). Catalysed by acyl carrier protein: acpP (IG609_012200).
- Indoleglycerol phosphate <=> Indole. Indoleglycerol phosphate <=> Indole + D-Glyceraldehyde 3-phosphate (R02340, EC 4.2.1.20). Catalysed by tryptophan synthase alpha chain: trpA; tryptophan synthase beta chain: trpB.
- Acetate <=> Acetyl-CoA. ATP + Acetate + CoA <=> AMP + Diphosphate + Acetyl-CoA (R00235, EC 6.2.1.1). Catalysed by acetyl-CoA synthetase: acs (IG609_003525).
- L-Gulonate <=> L-Gulono-1,4-lactone. L-Gulono-1,4-lactone + H2O <=> L-Gulonate (R02933, EC 3.1.1.17). Catalysed by gluconolactonase: IG609_017410.
- CO2 <=> Formate. CO2 + Hydrogen <=> Formate (R12754, EC 1.17.98.5). Catalysed by formate dehydrogenase (hydrogenase) / hydrogen-dependent carbon dioxide reductase: fdhF (IG609_013275).
- 5,10-Methylenetetrahydrofolate <=> 5-Methyltetrahydrofolate. 5-Methyltetrahydrofolate + NAD+ <=> 5,10-Methylenetetrahydrofolate + NADH + H+ (R07168, EC 1.5.1.54). Catalysed by methylenetetrahydrofolate reductase (NADH): metF (IG609_000800).
- Cadaverine <=> 5-Aminopentanal. Cadaverine + 2-Oxoglutarate <=> 5-Aminopentanal + L-Glutamate (R12214, EC 2.6.1.82). Catalysed by putrescine aminotransferase: ygjG (IG609_013195).
- 5-Aminopentanal <=> 5-Aminopentanoate. 5-Aminopentanal + NAD+ + H2O <=> 5-Aminopentanoate + NADH + H+ (R12215, EC 1.2.1.19). Catalysed by aminobutyraldehyde dehydrogenase: patD (IG609_013200).
- Thiamin monophosphate <=> Thiamine. Thiamin monophosphate + H2O <=> Thiamine + Orthophosphate (R02135, EC 3.1.3.1, 3.1.3.100). Catalysed by alkaline phosphatase: IG609_018600; ribosome biogenesis GTPase / thiamine phosphate phosphatase: rsgA (IG609_017730).
- L-Threonine <=> 2-Oxobutanoate. L-Threonine <=> 2-Oxobutanoate + Ammonia (R00996, EC 4.3.1.19). Catalysed by threonine dehydratase: IG609_013060, ilvA (IG609_019065).
- 7,8-Dihydroneopterin 3'-triphosphate <=> 6-Pyruvoyltetrahydropterin. 7,8-Dihydroneopterin 3'-triphosphate <=> 6-Pyruvoyltetrahydropterin + Triphosphate (R04286, EC 4.2.3.12). Catalysed by 6-pyruvoyltetrahydropterin/6-carboxytetrahydropterin synthase: queD.
- Ammonia <=> L-Glutamine. ATP + L-Glutamate + Ammonia <=> ADP + Orthophosphate + L-Glutamine (R00253, EC 6.3.1.2). Catalysed by glutamine synthetase: glnA (IG609_020000).
- (2R)-3-Sulfolactate <=> 3-Sulfopyruvate. (2R)-3-Sulfolactate + NAD+ <=> 3-Sulfopyruvate + NADH + H+ (R07136, EC 1.1.1.37). Catalysed by malate dehydrogenase: mdh.
- L-Aspartate 4-semialdehyde <=> L-2,4-Diaminobutanoate. L-Glutamate + L-Aspartate 4-semialdehyde <=> 2-Oxoglutarate + L-2,4-Diaminobutanoate (R06977, EC 2.6.1.76). Catalysed by diaminobutyrate-2-oxoglutarate transaminase: IG609_010140.
- 3-Oxopropanoate <=> Acetyl-CoA. 3-Oxopropanoate + CoA + NAD+ <=> Acetyl-CoA + CO2 + NADH + H+ (R00705, EC 1.2.1.18, 1.2.1.27). Catalysed by malonate-semialdehyde dehydrogenase (acetylating) / methylmalonate-semialdehyde dehydrogenase: IG609_013480.
- 3-Oxopropanoate <=> Acetyl-CoA. 3-Oxopropanoate + CoA + NADP+ <=> Acetyl-CoA + CO2 + NADPH + H+ (R00706, EC 1.2.1.18). Catalysed by malonate-semialdehyde dehydrogenase (acetylating) / methylmalonate-semialdehyde dehydrogenase: IG609_013480.
- O-Phospho-L-homoserine <=> L-Threonine. O-Phospho-L-homoserine + H2O <=> L-Threonine + Orthophosphate (R01466, EC 4.2.3.1). Catalysed by threonine synthase: thrC (IG609_017285).
- Reduced FMN <=> FMN. Reduced FMN + NAD+ <=> FMN + NADH + H+ (R05705, EC 1.5.1.39, 1.5.1.41). Catalysed by NAD(P)H-flavin reductase: fre (IG609_019100); FMN reductase [NAD(P)H]: IG609_002000.
- 5-Carboxymethyl-2-hydroxymuconate <=> 5-Carboxy-2-oxohept-3-enedioate (R04379, EC 5.3.3.10). Catalysed by 5-carboxymethyl-2-hydroxymuconate isomerase: IG609_004375.
- 1-Dephospho-KDO2-lipid A <=> 1-PEtN-KDO2-lipid A. Phosphatidylethanolamine + 1-Dephospho-KDO2-lipid A <=> Diacylglycerol + 1-PEtN-KDO2-lipid A (R12202, EC 2.7.8.43). Catalysed by lipid A ethanolaminephosphotransferase: eptA (IG609_018130).
- Uracil <=> (Z)-3-Ureidoacrylate peracid. Uracil + Reduced FMN + Oxygen <=> (Z)-3-Ureidoacrylate peracid + FMN (R09936, EC 1.14.99.46). Catalysed by flavin reductase: IG609_010565.
- L-Serine <=> Pyruvate. L-Serine <=> Pyruvate + Ammonia (R00220, EC 4.3.1.17, 4.3.1.19). Catalysed by L-serine dehydratase: IG609_006000, IG609_009535; threonine dehydratase: IG609_013060, ilvA.
- 8-Amino-7-(carboxyamino)nonanoate <=> Dethiobiotin. 8-Amino-7-(carboxyamino)nonanoate + ATP <=> Dethiobiotin + ADP + Orthophosphate (R12934, EC 6.3.3.3). Catalysed by dethiobiotin synthetase: bioD.
- Decaprenol phosphate + UDP-N-acetyl-D-glucosamine <=> GlcNAc-pyrophosphoryldecaprenol. UDP-N-acetyl-D-glucosamine + Decaprenol phosphate <=> UMP + GlcNAc-pyrophosphoryldecaprenol (R12075, EC 2.7.8.35). Catalysed by UDP-GlcNAc:undecaprenyl-phosphate/decaprenyl-phosphate GlcNAc-1-phosphate transferase: wecA (IG609_013670), wecA (IG609_018980).
- 1D-myo-Inositol 3-phosphate <=> myo-Inositol. 1D-myo-Inositol 3-phosphate + H2O <=> myo-Inositol + Orthophosphate (R01187, EC 3.1.3.25). Catalysed by myo-inositol-1(or 4)-monophosphatase: suhB (IG609_005540).
- L-Arginine <=> Agmatine. L-Arginine <=> Agmatine + CO2 (R00566, EC 4.1.1.19). Catalysed by arginine decarboxylase: speA (IG609_017485).
- (S)-Malate <=> Pyruvate + CO2. (S)-Malate + NADP+ <=> Pyruvate + CO2 + NADPH + H+ (R00216, EC 1.1.1.40). Catalysed by malate dehydrogenase (oxaloacetate-decarboxylating)(NADP+): maeB (IG609_016180).
- sn-Glycerol 3-phosphate <=> 1-Acyl-sn-glycerol 3-phosphate. sn-Glycerol 3-phosphate + Acyl-CoA <=> 1-Acyl-sn-glycerol 3-phosphate + CoA (R00851, EC 2.3.1.15). Catalysed by glycerol-3-phosphate O-acyltransferase: plsB (IG609_002660).
- 1-Acyl-sn-glycerol 3-phosphate <=> Phosphatidate. Phosphatidate + CoA <=> 1-Acyl-sn-glycerol 3-phosphate + Acyl-CoA (R02241, EC 2.3.1.51). Catalysed by 1-acyl-sn-glycerol-3-phosphate acyltransferase: IG609_001925.
- (S)-1-Pyrroline-5-carboxylate <=> L-Proline. L-Proline + NAD+ <=> (S)-1-Pyrroline-5-carboxylate + NADH + H+ (R01248, EC 1.5.1.2). Catalysed by pyrroline-5-carboxylate reductase: IG609_003620.
- 1,6-Anhydro-N-acetyl-beta-muramate <=> N-Acetylmuramic acid 6-phosphate. ATP + 1,6-Anhydro-N-acetyl-beta-muramate + H2O <=> ADP + N-Acetylmuramic acid 6-phosphate (R12755, EC 2.7.1.170). Catalysed by anhydro-N-acetylmuramic acid kinase: anmK (IG609_011245).
- Prephenate <=> L-Arogenate. Oxaloacetate + L-Arogenate <=> L-Aspartate + Prephenate (R01731, EC 2.6.1.57). Catalysed by aromatic-amino-acid transaminase: IG609_016535.
- alpha-D-Glucose 6-phosphate <=> D-Glucose 1-phosphate. D-Glucose 1-phosphate <=> alpha-D-Glucose 6-phosphate (R00959, EC 5.4.2.2). Catalysed by phosphoglucomutase: pgm.
- Pectin <=> Pectate. Pectin + n H2O <=> n Methanol + Pectate (R02362, EC 3.1.1.11). Catalysed by pectinesterase: IG609_005480.
- D-Glucose 6-phosphate <=> 3-Dehydro-D-glucose 6-phosphate. D-Glucose 6-phosphate + NAD+ <=> 3-Dehydro-D-glucose 6-phosphate + NADH + H+ (R10519, EC 1.1.1.361). Catalysed by glucose-6-phosphate 3-dehydrogenase: IG609_015980.
- L-Ornithine <=> D-Ornithine (R00672, EC 5.1.1.10). Catalysed by amino-acid racemase: IG609_014390.
- L-Arogenate <=> L-Phenylalanine. L-Arogenate <=> L-Phenylalanine + H2O + CO2 (R00691, EC 4.2.1.51). Catalysed by chorismate mutase / prephenate dehydratase: pheA.
- N-Acetyl-D-glucosamine <=> N-Acetyl-D-glucosamine 6-phosphate. ATP + N-Acetyl-D-glucosamine <=> ADP + N-Acetyl-D-glucosamine 6-phosphate (R01201, EC 2.7.1.59). Catalysed by N-acetylglucosamine kinase: nagK (IG609_012090).
- L-Ornithine <=> Putrescine. L-Ornithine <=> Putrescine + CO2 (R00670, EC 4.1.1.17). Catalysed by ornithine decarboxylase: IG609_015675.
- Nitrite <=> Ammonia. Ammonia + 3 NADP+ + 2 H2O <=> Nitrite + 3 NADPH + 3 H+ (R00789, EC 1.7.1.4). Catalysed by nitrite reductase [NAD(P)H]: nirD.
- Hexadecanoic acid <=> Palmitoyl-CoA. ATP + Hexadecanoic acid + CoA <=> AMP + Palmitoyl-CoA + Diphosphate (R01280, EC 6.2.1.3). Catalysed by long-chain-fatty-acid---CoA ligase: fadD (IG609_009575), IG609_017015.
- Ubiquinone + NADH + H+ => Ubiquinol + NAD+. Ubiquinone + NADH + H+ + 4 H+ <=> Ubiquinol + NAD+ + 4 H+ (R11945, EC 7.1.1.2). Catalysed by NADH-quinone oxidoreductase subunit A: IG609_006535; NADH-quinone oxidoreductase subunit B: IG609_006540; NADH-quinone oxidoreductase subunit E: nuoE (IG609_006550); NADH-quinone oxidoreductase subunit F: nuoF (IG609_006555); NADH-quinone oxidoreductase subunit G: nuoG (IG609_006560); NADH-quinone oxidoreductase subunit H: nuoH (IG609_006565); NADH-quinone oxidoreductase subunit I: nuoI (IG609_006570); NADH-quinone oxidoreductase subunit J: nuoJ (IG609_006575); NADH-quinone oxidoreductase subunit K: nuoK (IG609_006580); NADH-quinone oxidoreductase subunit L: nuoL (IG609_006585); NADH-quinone oxidoreductase subunit M: nuoM (IG609_006590); NADH-quinone oxidoreductase subunit N: nuoN (IG609_006595); NADH-quinone oxidoreductase subunit C/D: nuoC (IG609_006545).
- D-Ribose 5-phosphate <=> 5-Phospho-alpha-D-ribose 1-diphosphate. ATP + D-Ribose 5-phosphate <=> AMP + 5-Phospho-alpha-D-ribose 1-diphosphate (R01049, EC 2.7.6.1). Catalysed by ribose-phosphate pyrophosphokinase: prs (IG609_010465).
- 2-Oxoadipate <=> Glutaryl-CoA. 2-Oxoadipate + CoA + NAD+ <=> Glutaryl-CoA + CO2 + NADH + H+ (R01933, EC 1.2.1.-). Catalysed by dihydrolipoyl dehydrogenase: lpdA; 2-oxoglutarate dehydrogenase E2 component (dihydrolipoamide succinyltransferase): odhB.
- Malonyl-[acyl-carrier protein] + Hexadecanoyl-[acp] <=> 3-Oxostearoyl-[acp]. Hexadecanoyl-[acp] + Malonyl-[acyl-carrier protein] <=> 3-Oxostearoyl-[acp] + Acyl-carrier protein + CO2 (R07762, EC 2.3.1.179, 2.3.1.41). Catalysed by 3-oxoacyl-[acyl-carrier-protein] synthase I: fabB; 3-oxoacyl-[acyl-carrier-protein] synthase II: fabF.
- 3-Oxostearoyl-[acp] <=> (3R)-3-Hydroxyoctadecanoyl-[acyl-carrier protein]. 3-Oxostearoyl-[acp] + NADPH + H+ <=> (3R)-3-Hydroxyoctadecanoyl-[acyl-carrier protein] + NADP+ (R07763, EC 1.1.1.100). Catalysed by 3-oxoacyl-[acyl-carrier protein] reductase: fabG.
- (3R)-3-Hydroxyoctadecanoyl-[acyl-carrier protein] <=> (2E)-Octadecenoyl-[acp]. (3R)-3-Hydroxyoctadecanoyl-[acyl-carrier protein] <=> (2E)-Octadecenoyl-[acp] + H2O (R07764, EC 2.3.1.-, 4.2.1.-). Catalysed by 3-hydroxyacyl-[acyl-carrier-protein] dehydratase: fabZ.
- (2E)-Octadecenoyl-[acp] <=> Octadecanoyl-[acyl-carrier protein]. (2E)-Octadecenoyl-[acp] + NADH + H+ <=> Octadecanoyl-[acyl-carrier protein] + NAD+ (R07765, EC 1.3.1.9). Catalysed by enoyl-[acyl-carrier protein] reductase I: fabI.
- Octanoic acid <=> [Lipoyl-carrier protein E2]-N6-octanoyl-L-lysine. ATP + Octanoic acid + Lipoyl-carrier protein E2 <=> [Lipoyl-carrier protein E2]-N6-octanoyl-L-lysine + AMP + Diphosphate (R12429, EC 6.3.1.20). Catalysed by lipoate---protein ligase: IG609_012050.
- Retinol <=> Retinal. Retinol + NAD+ <=> Retinal + NADH + H+ (R02124, EC 1.1.1.1). Catalysed by S-(hydroxymethyl)glutathione dehydrogenase / alcohol dehydrogenase: IG609_007965.
- CoA <=> Acyl-carrier protein. CoA + Apo-[acyl-carrier protein] <=> Adenosine 3',5'-bisphosphate + Acyl-carrier protein (R01625, EC 2.7.8.7). Catalysed by holo-[acyl-carrier protein] synthase: IG609_005375; enterobactin synthetase component D / holo-[acyl-carrier protein] synthase: IG609_002500.
- Acyl-carrier protein <=> Pantetheine 4'-phosphate. Acyl-carrier protein + H2O <=> Pantetheine 4'-phosphate + Apo-[acyl-carrier protein] (R01623, EC 3.1.4.14). Catalysed by acyl carrier protein phosphodiesterase: IG609_015005.
- Pantetheine 4'-phosphate <=> Dephospho-CoA. Dephospho-CoA + H2O <=> Pantetheine 4'-phosphate + AMP (R03036, EC 3.6.1.9). Catalysed by nucleoside triphosphate diphosphatase: mazG (IG609_003905).
- (S)-3-Hydroxybutanoyl-CoA <=> (R)-3-Hydroxybutanoyl-CoA (R03276, EC 5.1.2.3). Catalysed by 3-hydroxyacyl-CoA dehydrogenase / enoyl-CoA hydratase / 3-hydroxybutyryl-CoA epimerase: fadJ; 3-hydroxyacyl-CoA dehydrogenase / enoyl-CoA hydratase / 3-hydroxybutyryl-CoA epimerase / enoyl-CoA isomerase: fadB.
- 3-Oxopropanoate <=> beta-Alanine. beta-Alanine + 2-Oxoglutarate <=> 3-Oxopropanoate + L-Glutamate (R00908, EC 2.6.1.19). Catalysed by 4-aminobutyrate aminotransferase: IG609_010770.
- Propanoyl-CoA <=> Propanoyl phosphate. Propanoyl-CoA + Orthophosphate <=> Propanoyl phosphate + CoA (R00921, EC 2.3.1.8). Catalysed by phosphate acetyltransferase: pta.
- Propanoyl-CoA <=> 2-Methylacetoacetyl-CoA. Propanoyl-CoA + Acetyl-CoA <=> CoA + 2-Methylacetoacetyl-CoA (R00927, EC 2.3.1.16). Catalysed by acetyl-CoA acyltransferase: fadA, fadI.
- 2,5-Dichloro-4-oxohex-2-enedioate <=> 2,5-Dichloro-carboxymethylenebut-2-en-4-olide. 2,5-Dichloro-carboxymethylenebut-2-en-4-olide + H2O <=> 2,5-Dichloro-4-oxohex-2-enedioate (R06835, EC 3.1.1.45). Catalysed by carboxymethylenebutenolidase: IG609_019255.
- Fumarate <=> L-Aspartate. L-Aspartate <=> Fumarate + Ammonia (R00490, EC 4.3.1.1). Catalysed by aspartate ammonia-lyase: aspA (IG609_002265), aspA (IG609_002565).
- L-Glutamate <=> L-Glutamine. L-Glutamine + H2O <=> L-Glutamate + Ammonia (R00256, EC 6.3.5.5). Catalysed by carbamoyl-phosphate synthase large subunit: carB; carbamoyl-phosphate synthase small subunit: carA.
- 2-Oxoglutaramate <=> 2-Oxoglutarate. 2-Oxoglutaramate + H2O <=> 2-Oxoglutarate + Ammonia (R00269, EC 3.5.1.3). Catalysed by omega-amidase: IG609_004290.
- L-Glutamate <=> D-Glutamate (R00260, EC 5.1.1.3). Catalysed by glutamate racemase: murI (IG609_000835).
- 2-Oxoglutarate <=> L-Glutamate. 2 L-Glutamate + NADP+ <=> L-Glutamine + 2-Oxoglutarate + NADPH + H+ (R00114, EC 1.4.1.13). Catalysed by glutamate synthase (NADPH) large chain: gltB; glutamate synthase (NADPH) small chain: IG609_001795.
- L-Glutamate <=> (S)-1-Pyrroline-5-carboxylate. (S)-1-Pyrroline-5-carboxylate + NAD+ + 2 H2O <=> L-Glutamate + NADH + H+ (R00707, EC 1.2.1.88). Catalysed by RHH-type transcriptional regulator, proline utilization regulon repressor / proline dehydrogenase / delta 1-pyrroline-5-carboxylate dehydrogenase: putA.
